Cardiolipin Biosynthesis CL(20:4(5Z,8Z,11Z,14Z)/20:2(11Z,14Z)/20:4(5Z,8Z,11Z,14Z)/22:6(4Z,7Z,10Z,13Z,16Z,19Z)) (SMP0247115)

Organism: Homo sapiens
Category: Metabolite Pathway / Metabolic

Summary
Cardiolipin (CL) is an important component of the inner mitochondrial membrane where it constitutes about 20% of the total lipid composition. It is essential for the optimal function of numerous enzymes that are involved in mitochondrial energy metabolism (Wikipedia). Cardiolipin biosynthesis occurs mainly in the mitochondria, but there also exists an alternative synthesis route for CDP-diacylglycerol that takes place in the endoplasmic reticulum. This second route may supplement this pathway. All membrane-localized enzymes are coloured dark green in the image. First, dihydroxyacetone phosphate (or glycerone phosphate) from glycolysis is used by the cytosolic enzyme glycerol-3-phosphate dehydrogenase [NAD(+)] to synthesize sn-glycerol 3-phosphate. Second, the mitochondrial outer membrane enzyme glycerol-3-phosphate acyltransferase esterifies an acyl-group to the sn-1 position of sn-glycerol 3-phosphate to form 1-acyl-sn-glycerol 3-phosphate (lysophosphatidic acid or LPA). Third, the enzyme 1-acyl-sn-glycerol-3-phosphate acyltransferase converts LPA into phosphatidic acid (PA or 1,2-diacyl-sn-glycerol 3-phosphate) by esterifying an acyl-group to the sn-2 position of the glycerol backbone. PA is then transferred to the inner mitochondrial membrane to continue cardiolipin synthesis. Fourth, magnesium-dependent phosphatidate cytidylyltransferase catalyzes the conversion of PA into CDP-diacylglycerol. Fifth, CDP-diacylglycerol--glycerol-3-phosphate 3-phosphatidyltransferase synthesizes phosphatidylglycerophosphate (PGP). Sixth, phosphatidylglycerophosphatase and protein-tyrosine phosphatase dephosphorylates PGP to form phosphatidylglycerol (PG). Last, cardiolipin synthase catalyzes the synthesis of cardiolipin by transferring a phosphatidyl group from a second CDP-diacylglycerol to PG. It requires a divalent metal cation cofactor.

Reactions among these elements
1. Dihydroxyacetone phosphate + NADH => Glycerol 3-phosphate + NAD; catalyst: Glycerol-3-phosphate dehydrogenase [NAD(+)], cytoplasmic (GPD1)
2. Arachidonyl-CoA + Glycerol 3-phosphate => Coenzyme A + LysoPA(20:4(5Z,8Z,11Z,14Z)/0:0); catalyst: Glycerol-3-phosphate acyltransferase (GPAM)
3. LysoPA(20:4(5Z,8Z,11Z,14Z)/0:0) + Eicosadienoyl-CoA => PA(20:4(5Z,8Z,11Z,14Z)/20:2(11Z,14Z)) + Coenzyme A; catalyst: 1-Acyl-sn-glycerol-3-phosphate acyltransferase epsilon (AGPAT5)
4. Cytidine triphosphate + PA(20:4(5Z,8Z,11Z,14Z)/20:2(11Z,14Z)) => Pyrophosphate + CDP-DG(20:4(5Z,8Z,11Z,14Z)/20:2(11Z,14Z)); catalyst: Phosphatidate cytidylyltransferase 2 (CDS2)
5. CDP-DG(20:4(5Z,8Z,11Z,14Z)/20:2(11Z,14Z)) + Glycerol 3-phosphate => PGP(20:4(5Z,8Z,11Z,14Z)/20:2(11Z,14Z)) + Cytidine monophosphate; catalyst: CDP-diacylglycerol--glycerol-3-phosphate 3-phosphatidyltransferase, mitochondrial (PGS1)

Proteins
Glycerol-3-phosphate dehydrogenase [NAD(+)], cytoplasmic (GPD1, P21695); 1-Acyl-sn-glycerol-3-phosphate acyltransferase epsilon (AGPAT5, Q9NUQ2); Phosphatidate cytidylyltransferase 2 (CDS2, O95674); CDP-diacylglycerol--glycerol-3-phosphate 3-phosphatidyltransferase, mitochondrial (PGS1, Q32NB8); Phosphatidylglycerophosphatase and protein-tyrosine phosphatase 1 (PTPMT1, Q8WUK0); Cardiolipin synthase (CRLS1, Q9UJA2); Glycerol-3-phosphate acyltransferase

Genes in the diagram
GPAM

Metabolites
Arachidonyl-CoA; CDP-DG(20:4(5Z,8Z,11Z,14Z)/20:2(11Z,14Z)); CDP-DG(20:4(5Z,8Z,11Z,14Z)/22:6(4Z,7Z,10Z,13Z,16Z,19Z)); Coenzyme A; Cytidine monophosphate; Cytidine triphosphate; Dihydroxyacetone phosphate; Eicosadienoyl-CoA; Glycerol 3-phosphate; Hydrogen Ion; LysoPA(20:4(5Z,8Z,11Z,14Z)/0:0); NAD; NADH; PA(20:4(5Z,8Z,11Z,14Z)/20:2(11Z,14Z)); PG(16:0/16:0); PGP(20:4(5Z,8Z,11Z,14Z)/20:2(11Z,14Z)); Phosphate; Pyrophosphate; Water

References
PMID 16678169, PMID 21173190, PMID 22409430, PMID 18238778, PMID 16460752, PMID 24549054, PMID 7772607, PMID 14702039, PMID 17974005